AGORA2 Escherichia coli 2729250: Pyrimidine catabolism
Organism: Escherichia coli 2729250
16 reactions and 19 genes.

1. ATP:2-deoxy-5-hydroxymethylcytidine-5-diphosphate phosphotransferase
   2-Deoxy-5-hydroxymethylcytidine-5-diphosphate + ATP <-> 2-Deoxy-5-hydroxymethylcytidine-5-triphosphate + ADP  (cytosol)
   Genes: WP_000963837.1

2. Cytosine Deaminase, EC 3.5.4.1
   cytosine + Water + proton -> Ammonium + uracil  (cytosol)
   Genes: EC2729250_RS01670 or WP_001299008.1
   Rhea 20608; KEGG R00974; MetaNetX MNXR96927

3. Pyrimidine-Nucleoside Phosphorylase (Uracil), EC 2.4.2.2, 2.4.2.3
   hydrogenphosphate + Uridine <-> alpha-D-Ribose 1-phosphate + uracil  (cytosol)
   Genes: WP_000045177.1 or EC2729250_RS21305
   Rhea 24391; KEGG R01876; MetaNetX MNXR103377

4. dCTP aminohydrolase (dUMP-forming)
   dCTP + 2 Water -> dUMP + Ammonium + Diphosphate  (cytosol)
   Genes: EC2729250_RS11975 or WP_000553555.1
   MetaNetX MNXR93919

5. 5-Nucleotidase (dUMP), EC 3.1.3.5, 3.1.3.89
   dUMP + Water -> Deoxyuridine + hydrogenphosphate  (cytosol)
   Genes: EC2729250_RS02380 or EC2729250_RS15165
   Rhea 29358; KEGG R02102; MetaNetX MNXR102028

6. Dihydropyrimidinase (5, 6-Dihydrouracil), EC 3.5.2.2
   5,6-dihydrouracil + Water -> N-carbamoyl-beta-alaninate + proton  (cytosol)
   Genes: WP_001736418.1 or EC2729250_RS23070
   Rhea 16124; KEGG R02269; MetaNetX MNXR97432

7. Dihydropyrimidinase (Dihydrothymine), EC 3.5.2.2
   5,6-dihydrothymine + Water -> 3-Ureidoisobutyrate + proton  (cytosol)
   Genes: WP_001736418.1 or EC2729250_RS23070
   MetaNetX MNXR97433

8. DUTP Diphosphatase, EC 3.6.1.-, 3.6.1.23, 3.6.1.9
   dUTP + Water -> dUMP + proton + Diphosphate  (cytosol)
   Genes: (EC2729250_RS20215 or WP_000976070.1) or (WP_001307079.1 or WP_001305111.1 or EC2729250_RS17580)
   Rhea 10251; KEGG R02100; MetaNetX MNXR97822

9. 5-Methylcytosine aminohydrolase, EC 3.5.4.1
   5-Methylcytosine + Water + proton -> Ammonium + Thymine  (cytosol)
   Genes: EC2729250_RS01670 or WP_001299008.1
   MetaNetX MNXR83288

10. Thymidine Phosphorylase, EC 2.4.2.2, 2.4.2.4
   hydrogenphosphate + Thymidine <-> 2-Deoxy-D-ribose 1-phosphate + Thymine  (cytosol)
   Genes: WP_000477811.1 or EC2729250_RS24560
   KEGG R01570; MetaNetX MNXR104887

11. 5-Nucleotidase (UMP), EC 3.1.3.5
   Water + UMP -> hydrogenphosphate + Uridine  (cytosol)
   Genes: EC2729250_RS02380
   Rhea 29362; KEGG R00963; MetaNetX MNXR102032

12. 5-Nucleotidase (dCMP), EC 3.1.3.5, 3.1.3.89
   dCMP + Water -> Deoxycytidine + hydrogenphosphate  (cytosol)
   Genes: EC2729250_RS02380
   Rhea 29366; KEGG R01664; MetaNetX MNXR102033

13. Deoxycytidine Deaminase, EC 3.5.4.5
   Deoxycytidine + Water + proton -> Deoxyuridine + Ammonium  (cytosol)
   Genes: (WP_000553555.1 or EC2729250_RS11975) or EC2729250_RS02630
   Rhea 13436; KEGG R02485; MetaNetX MNXR97207

14. 5-Nucleotidase (CMP), EC 3.1.3.5, 3.1.3.91
   CMP + Water -> Cytidine + hydrogenphosphate  (cytosol)
   Genes: EC2729250_RS02380
   Rhea 29370; KEGG R00511; MetaNetX MNXR102034

15. Cytidine Deaminase, EC 3.5.4.5
   Cytidine + Water + proton -> Ammonium + Uridine  (cytosol)
   Genes: (EC2729250_RS11975 or WP_000553555.1) or EC2729250_RS02630
   Rhea 16072; KEGG R01878; MetaNetX MNXR97039

16. 5-Nucleotidase (dTMP), EC 3.1.3.35, 3.1.3.5, 3.1.3.89
   dTMP + Water -> hydrogenphosphate + Thymidine  (cytosol)
   Genes: EC2729250_RS02380
   Rhea 11083; KEGG R01569; MetaNetX MNXR102035